# Pantothenate and CoA biosynthesis - Rathayibacter toxicus 70137
KEGG pathway rtx00770
Organism: Rathayibacter toxicus 70137 (Prokaryotes > Bacteria > Actinomycetota > Rathayibacter)
Genes are placed on KEGG's reference pathway by orthology. The organism may not use every step.
Class: Metabolism > Metabolism of cofactors and vitamins

[Pantothenate biosynthesis, valine/L-aspartate => pantothenate (module M00119, complete in this genome)]
1. L-Valine <=> 3-Methyl-2-oxobutanoic acid. L-Valine + 2-Oxoglutarate <=> 3-Methyl-2-oxobutanoic acid + L-Glutamate (R01214, EC 2.6.1.42). Catalysed by branched-chain amino acid aminotransferase: TI83_04195.
2. 3-Methyl-2-oxobutanoic acid => 2-Dehydropantoate. 5,10-Methylenetetrahydrofolate + 3-Methyl-2-oxobutanoic acid + H2O <=> Tetrahydrofolate + 2-Dehydropantoate (R01226, EC 2.1.2.11). Catalysed by 3-methyl-2-oxobutanoate hydroxymethyltransferase: TI83_06185.
3. 2-Dehydropantoate <=> (R)-Pantoate. (R)-Pantoate + NADP+ <=> 2-Dehydropantoate + NADPH + H+ (R02472, EC 1.1.1.169). Catalysed by 2-dehydropantoate 2-reductase: TI83_07780.
4. New starting compound: L-Aspartate => beta-Alanine. L-Aspartate <=> beta-Alanine + CO2 (R00489, EC 4.1.1.11). Catalysed by aspartate 1-decarboxylase: TI83_08595.
5. (R)-Pantoate + beta-Alanine => Pantothenate. ATP + (R)-Pantoate + beta-Alanine <=> AMP + Diphosphate + Pantothenate (R02473, EC 6.3.2.1). Catalysed by pantoate--beta-alanine ligase: TI83_10370.

[Coenzyme A biosynthesis, pantothenate => CoA (module M00120, partly present)]
1. Pantothenate => D-4'-Phosphopantothenate. ATP + Pantothenate <=> ADP + D-4'-Phosphopantothenate (R03018, EC 2.7.1.33). Catalysed by type I pantothenate kinase: TI83_02915.
2. D-4'-Phosphopantothenate => (R)-4'-Phosphopantothenoyl-L-cysteine. Reaction R04230 or R04231. No gene is listed for this step.
3. (R)-4'-Phosphopantothenoyl-L-cysteine => Pantetheine 4'-phosphate. Reaction R03269. No gene is listed for this step.
4. Pantetheine 4'-phosphate <=> Dephospho-CoA. ATP + Pantetheine 4'-phosphate <=> Diphosphate + Dephospho-CoA (R03035, EC 2.7.7.3). Catalysed by pantetheine-phosphate adenylyltransferase: TI83_07570.
5. Dephospho-CoA => CoA. ATP + Dephospho-CoA <=> ADP + CoA (R00130, EC 2.7.1.24). Catalysed by dephospho-CoA kinase: TI83_06820.

[Further reactions]
- CoA + Apo-[acyl-carrier protein] => Acyl-carrier protein + Adenosine 3',5'-bisphosphate. CoA + Apo-[acyl-carrier protein] <=> Adenosine 3',5'-bisphosphate + Acyl-carrier protein (R01625, EC 2.7.8.7). Catalysed by holo-[acyl-carrier protein] synthase: TI83_02925.
- Pyruvate => (S)-2-Acetolactate. (S)-2-Acetolactate + CO2 <=> 2 Pyruvate (R00226, EC 2.2.1.6). Catalysed by acetolactate synthase I/II/III large subunit: TI83_04135; acetolactate synthase I/III small subunit: TI83_04140.
- (S)-2-Acetolactate => (R)-2,3-Dihydroxy-3-methylbutanoate. (R)-2,3-Dihydroxy-3-methylbutanoate + NADP+ <=> (S)-2-Acetolactate + NADPH + H+ (R04439, EC 1.1.1.86). Catalysed by ketol-acid reductoisomerase: TI83_04145.
- (R)-2,3-Dihydroxy-3-methylbutanoate => 3-Methyl-2-oxobutanoic acid. (R)-2,3-Dihydroxy-3-methylbutanoate <=> 3-Methyl-2-oxobutanoic acid + H2O (R04441, EC 4.2.1.9). Catalysed by dihydroxy-acid dehydratase: TI83_04130.
- Pantetheine => Pantetheine 4'-phosphate. ATP + Pantetheine <=> ADP + Pantetheine 4'-phosphate (R02971, EC 2.7.1.33). Catalysed by type I pantothenate kinase: TI83_02915.
- N-((R)-Pantothenoyl)-L-cysteine => (R)-4'-Phosphopantothenoyl-L-cysteine. ATP + N-((R)-Pantothenoyl)-L-cysteine <=> ADP + (R)-4'-Phosphopantothenoyl-L-cysteine (R04391, EC 2.7.1.33). Catalysed by type I pantothenate kinase: TI83_02915.

[Modules complete in this genome]
- Valine/isoleucine biosynthesis, pyruvate => valine / 2-oxobutanoate => isoleucine (M00019)
- Pantothenate biosynthesis, valine/L-aspartate => pantothenate (M00119)
